trehalose biosynthesis IV in an organism or community that the file does not name
Subsystem of GCA_010669225.1 (dienerlab/2026_strain_course), a genome-scale metabolic model of an organism or community that the file does not name. It holds 3 reactions and 2 genes.

1. Maltose alpha-D-glucosylmutase, EC 5.4.99.16
   Maltose <=> TRHL  (cytosol)
   Genes: CP048627_1_2304 or CP048627_1_626
   KEGG R01557, R06218; MetaNetX MNXR101757

2. Maltose alpha-D-glucosylmutase, EC 5.4.99.16
   alpha-Maltose <=> TRHL  (cytosol)
   Genes: CP048627_1_2304 or CP048627_1_626

3. Maltose alpha-D-glucosylmutase, EC 5.4.99.16
   beta-Maltose <=> TRHL  (cytosol)
   Genes: CP048627_1_2304 or CP048627_1_626

Genes: CP048627_1_2304, CP048627_1_626